Polyketide sugar unit biosynthesis in Sideroxydans lithotrophicus (strain ES-1)
Subsystem of Path2Models BMID000000140387, a genome-scale metabolic model of Sideroxydans lithotrophicus (strain ES-1). It holds 4 reactions and 10 genes.
The model assigns no subsystems; reactions are grouped by the KEGG pathway of their KEGG reaction, so a group may be only a fragment of its pathway. Arrows are two-way because the pipeline did not curate directions.

reaction | equation | compartment | EC | gene rule | PMID
dTDP-6-deoxy-L-talose:NADP+ 4-oxidoreductase | H(+) + dTDP-4-dehydro-6-deoxy-L-mannose(2-) + NADPH <=> NADP(+) + dTDP-6-deoxy-beta-L-mannose | intracellular | 1.1.1.133, 1.1.1.134 | Slit_2911 or MetaCyc_GH9F_2965_MONOMER | -
dTDP-4-dehydro-6-deoxy-D-glucose 3,5-epimerase | dTDP-4-dehydro-6-deoxy-L-mannose(2-) <=> dTDP-4-dehydro-6-deoxy-alpha-D-glucose | intracellular | 5.1.3.13 | Slit_2897 or Slit_2910 or MetaCyc_GH9F_2951_MONOMER or MetaCyc_GH9F_2964_MONOMER | -
dTDPglucose 4,6-hydro-lyase | H2O + dTDP-4-dehydro-6-deoxy-alpha-D-glucose <=> dTDP-alpha-D-glucose | intracellular | 4.2.1.46 | Slit_2907 or MetaCyc_GH9F_2961_MONOMER | -
dTTP:alpha-D-glucose-1-phosphate thymidylyltransferase | H(+) + diphosphate(3-) + dTDP-alpha-D-glucose <=> H(+) + dTTP(3-) + alpha-D-glucose 1-phosphate(2-) | intracellular | 2.7.7.24, 2.7.7.33 | Slit_2909 or MetaCyc_GH9F_2963_MONOMER | -

Genes: Slit_2911, MetaCyc_GH9F_2965_MONOMER, Slit_2897, Slit_2910, MetaCyc_GH9F_2951_MONOMER, MetaCyc_GH9F_2964_MONOMER, Slit_2907, MetaCyc_GH9F_2961_MONOMER, Slit_2909, MetaCyc_GH9F_2963_MONOMER